Carnitine O-palmitoyltransferase 1, muscle isoform (gene CPT1B, UniProt Q92523, HMDBP00308, locus 22q13.33); also called CPT I, CPT1-M, CPTI-M, Carnitine O-palmitoyltransferase I, muscle isoform, Carnitine palmitoyltransferase 1B, Carnitine palmitoyltransferase I-like protein (part 1 of 26)

Organism: Homo sapiens
Type: enzyme
EC: 2.3.1.21
Location: Multi-pass membrane protein; Mitochondrion outer membrane
General function: Involved in acyltransferase activity
Domains: Carn_acyltransf (PF00755)

Reactions:
reaction R01923 (experimental data)

Pathways:
Adipocytokine signaling pathway (map04920); fatty acid beta-oxidation; fatty acid metabolism; PPAR signaling pathway (map03320)

Associated metabolites:
L-Carnitine; Glycerol; Palmitoylcarnitine; Palmityl-CoA; Coenzyme A; TG(16:0/16:0/18:0); TG(16:0/16:0/20:0); TG(16:0/16:0/16:1(9Z)); TG(16:0/16:0/18:1(9Z)); TG(16:0/16:0/20:1(11Z)); TG(16:0/16:0/18:2(9Z,12Z)); TG(16:0/16:0/20:4(5Z,8Z,11Z,14Z)); TG(16:0/18:0/18:0); TG(16:0/18:0/20:0); TG(16:0/18:0/18:1(9Z)); TG(16:0/18:0/20:1(11Z)); TG(16:0/18:0/18:2(9Z,12Z)); TG(16:0/18:0/20:4(5Z,8Z,11Z,14Z)); TG(16:0/20:0/20:0); TG(16:0/20:0/20:1(11Z)); TG(16:0/20:0/20:4(5Z,8Z,11Z,14Z)); TG(16:0/16:1(9Z)/18:0); TG(16:0/16:1(9Z)/20:0); TG(16:0/16:1(9Z)/16:1(9Z)); TG(16:0/16:1(9Z)/18:1(9Z)); TG(16:0/16:1(9Z)/20:1(11Z)); TG(16:0/16:1(9Z)/18:2(9Z,12Z)); TG(16:0/16:1(9Z)/20:4(5Z,8Z,11Z,14Z)); TG(16:0/18:1(9Z)/20:0); TG(16:0/18:1(9Z)/18:1(9Z)); TG(16:0/18:1(9Z)/20:1(11Z)); TG(16:0/18:1(9Z)/18:2(9Z,12Z)); TG(16:0/18:1(9Z)/20:4(5Z,8Z,11Z,14Z)); TG(16:0/20:1(11Z)/20:1(11Z)); TG(16:0/20:1(11Z)/20:4(5Z,8Z,11Z,14Z)); TG(16:0/18:2(9Z,12Z)/20:0); TG(16:0/18:2(9Z,12Z)/20:1(11Z)); TG(16:0/18:2(9Z,12Z)/18:2(9Z,12Z)); TG(16:0/18:2(9Z,12Z)/20:4(5Z,8Z,11Z,14Z)); TG(16:0/20:4(5Z,8Z,11Z,14Z)/20:4(5Z,8Z,11Z,14Z)); TG(18:0/18:0/18:0); TG(18:0/18:0/20:0); TG(18:0/18:0/18:1(9Z)); TG(18:0/18:0/20:1(11Z)); TG(18:0/18:0/18:2(9Z,12Z)); TG(18:0/18:0/20:4(5Z,8Z,11Z,14Z)); TG(18:0/20:0/20:0); TG(18:0/20:0/20:1(11Z)); TG(18:0/20:0/20:4(5Z,8Z,11Z,14Z)); TG(18:0/18:1(9Z)/20:0); TG(18:0/18:1(9Z)/18:1(9Z)); TG(18:0/18:1(9Z)/20:1(11Z)); TG(18:0/18:1(9Z)/18:2(9Z,12Z)); TG(18:0/18:1(9Z)/20:4(5Z,8Z,11Z,14Z)); TG(18:0/20:1(11Z)/20:1(11Z)); TG(18:0/20:1(11Z)/20:4(5Z,8Z,11Z,14Z)); TG(18:0/18:2(9Z,12Z)/20:0); TG(18:0/18:2(9Z,12Z)/20:1(11Z)); TG(18:0/18:2(9Z,12Z)/18:2(9Z,12Z)); TG(18:0/18:2(9Z,12Z)/20:4(5Z,8Z,11Z,14Z)); TG(18:0/20:4(5Z,8Z,11Z,14Z)/20:4(5Z,8Z,11Z,14Z)); TG(20:0/20:0/20:0); TG(20:0/20:0/20:1(11Z)); TG(20:0/20:0/20:4(5Z,8Z,11Z,14Z)); TG(20:0/20:1(11Z)/20:1(11Z)); TG(20:0/20:1(11Z)/20:4(5Z,8Z,11Z,14Z)); TG(20:0/20:4(5Z,8Z,11Z,14Z)/20:4(5Z,8Z,11Z,14Z)); TG(16:1(9Z)/18:0/18:0); TG(16:1(9Z)/18:0/20:0); TG(16:1(9Z)/18:0/18:1(9Z)); TG(16:1(9Z)/18:0/20:1(11Z)); TG(16:1(9Z)/18:0/18:2(9Z,12Z)); TG(16:1(9Z)/18:0/20:4(5Z,8Z,11Z,14Z)); TG(16:1(9Z)/20:0/20:0); TG(16:1(9Z)/20:0/20:1(11Z)); TG(16:1(9Z)/20:0/20:4(5Z,8Z,11Z,14Z)); TG(16:1(9Z)/16:1(9Z)/18:0); TG(16:1(9Z)/16:1(9Z)/20:0); TG(16:1(9Z)/16:1(9Z)/18:1(9Z)); TG(16:1(9Z)/16:1(9Z)/20:1(11Z)); TG(16:1(9Z)/16:1(9Z)/18:2(9Z,12Z)); TG(16:1(9Z)/16:1(9Z)/20:4(5Z,8Z,11Z,14Z)); TG(16:1(9Z)/18:1(9Z)/20:0); TG(16:1(9Z)/18:1(9Z)/18:1(9Z)); TG(16:1(9Z)/18:1(9Z)/20:1(11Z)); TG(16:1(9Z)/18:1(9Z)/18:2(9Z,12Z)); TG(16:1(9Z)/18:1(9Z)/20:4(5Z,8Z,11Z,14Z)); TG(16:1(9Z)/20:1(11Z)/20:1(11Z)); TG(16:1(9Z)/20:1(11Z)/20:4(5Z,8Z,11Z,14Z)); TG(16:1(9Z)/18:2(9Z,12Z)/20:0); TG(16:1(9Z)/18:2(9Z,12Z)/20:1(11Z)); TG(16:1(9Z)/18:2(9Z,12Z)/18:2(9Z,12Z)); TG(16:1(9Z)/18:2(9Z,12Z)/20:4(5Z,8Z,11Z,14Z)); TG(16:1(9Z)/20:4(5Z,8Z,11Z,14Z)/20:4(5Z,8Z,11Z,14Z)); TG(18:1(9Z)/20:0/20:0); TG(18:1(9Z)/20:0/20:1(11Z)); TG(18:1(9Z)/20:0/20:4(5Z,8Z,11Z,14Z)); TG(18:1(9Z)/18:1(9Z)/20:0); TG(18:1(9Z)/18:1(9Z)/20:1(11Z)); TG(18:1(9Z)/18:1(9Z)/18:2(9Z,12Z)); TG(18:1(9Z)/18:1(9Z)/20:4(5Z,8Z,11Z,14Z)); TG(18:1(9Z)/20:1(11Z)/20:1(11Z)); TG(18:1(9Z)/20:1(11Z)/20:4(5Z,8Z,11Z,14Z)); TG(18:1(9Z)/18:2(9Z,12Z)/20:0); TG(18:1(9Z)/18:2(9Z,12Z)/20:1(11Z)); TG(18:1(9Z)/18:2(9Z,12Z)/18:2(9Z,12Z)); TG(18:1(9Z)/18:2(9Z,12Z)/20:4(5Z,8Z,11Z,14Z)); TG(18:1(9Z)/20:4(5Z,8Z,11Z,14Z)/20:4(5Z,8Z,11Z,14Z)); TG(20:1(11Z)/20:1(11Z)/20:1(11Z)); TG(20:1(11Z)/20:1(11Z)/20:4(5Z,8Z,11Z,14Z)); TG(20:1(11Z)/20:4(5Z,8Z,11Z,14Z)/20:4(5Z,8Z,11Z,14Z)); TG(18:2(9Z,12Z)/20:0/20:0); TG(18:2(9Z,12Z)/20:0/20:1(11Z)); TG(18:2(9Z,12Z)/20:0/20:4(5Z,8Z,11Z,14Z)); TG(18:2(9Z,12Z)/20:1(11Z)/20:1(11Z)); TG(18:2(9Z,12Z)/20:1(11Z)/20:4(5Z,8Z,11Z,14Z)); TG(18:2(9Z,12Z)/18:2(9Z,12Z)/20:0); TG(18:2(9Z,12Z)/18:2(9Z,12Z)/20:1(11Z)); TG(18:2(9Z,12Z)/18:2(9Z,12Z)/18:2(9Z,12Z)); TG(18:2(9Z,12Z)/18:2(9Z,12Z)/20:4(5Z,8Z,11Z,14Z)); TG(18:2(9Z,12Z)/20:4(5Z,8Z,11Z,14Z)/20:4(5Z,8Z,11Z,14Z)); TG(20:4(5Z,8Z,11Z,14Z)/20:4(5Z,8Z,11Z,14Z)/20:4(5Z,8Z,11Z,14Z)); TG(12:0/12:0/12:0); TG(22:6(4Z,7Z,10Z,13Z,16Z,19Z)/22:6(4Z,7Z,10Z,13Z,16Z,19Z)/22:6(4Z,7Z,10Z,13Z,16Z,19Z)); TG(14:0/14:0/14:0); TG(14:0/14:0/15:0); TG(14:0/14:0/16:0); TG(14:0/14:0/18:0); TG(14:0/14:0/20:0); TG(14:0/14:0/22:0); TG(14:0/14:0/24:0); TG(14:0/14:0/14:1(9Z)); TG(14:0/14:0/16:1(9Z)); TG(14:0/14:0/18:1(11Z)); TG(14:0/14:0/18:1(9Z)); TG(14:0/14:0/20:1(11Z)); TG(14:0/14:0/20:3(5Z,8Z,11Z)); TG(14:0/14:0/22:1(13Z)); TG(14:0/14:0/24:1(15Z)); TG(14:0/14:0/18:2(9Z,12Z)); TG(14:0/14:0/18:3(6Z,9Z,12Z)); TG(14:0/14:0/20:2n6); TG(14:0/14:0/20:3n6); TG(14:0/14:0/20:4(5Z,8Z,11Z,14Z)); TG(14:0/14:0/22:2(13Z,16Z)); TG(14:0/14:0/22:4(7Z,10Z,13Z,16Z)); TG(14:0/14:0/22:5(4Z,7Z,10Z,13Z,16Z)); TG(14:0/14:0/18:3(9Z,12Z,15Z)); TG(14:0/14:0/18:4(6Z,9Z,12Z,15Z)); TG(14:0/14:0/20:4(8Z,11Z,14Z,17Z)); TG(14:0/14:0/20:5(5Z,8Z,11Z,14Z,17Z)); TG(14:0/14:0/22:5(7Z,10Z,13Z,16Z,19Z)); TG(14:0/14:0/22:6(4Z,7Z,10Z,13Z,16Z,19Z)); TG(14:0/14:0/O-18:0); TG(14:0/15:0/14:0); TG(14:0/15:0/15:0); TG(14:0/15:0/16:0); TG(14:0/15:0/18:0); TG(14:0/15:0/20:0); TG(14:0/15:0/22:0); TG(14:0/15:0/24:0); TG(14:0/15:0/14:1(9Z)); TG(14:0/15:0/16:1(9Z)); TG(14:0/15:0/18:1(11Z)); TG(14:0/15:0/18:1(9Z)); TG(14:0/15:0/20:1(11Z)); TG(14:0/15:0/20:3(5Z,8Z,11Z)); TG(14:0/15:0/22:1(13Z)); TG(14:0/15:0/24:1(15Z)); TG(14:0/15:0/18:2(9Z,12Z)); TG(14:0/15:0/18:3(6Z,9Z,12Z)); TG(14:0/15:0/20:2n6); TG(14:0/15:0/20:3n6); TG(14:0/15:0/20:4(5Z,8Z,11Z,14Z)); TG(14:0/15:0/22:2(13Z,16Z)); TG(14:0/15:0/22:4(7Z,10Z,13Z,16Z)); TG(14:0/15:0/22:5(4Z,7Z,10Z,13Z,16Z)); TG(14:0/15:0/18:3(9Z,12Z,15Z)); TG(14:0/15:0/18:4(6Z,9Z,12Z,15Z)); TG(14:0/15:0/20:4(8Z,11Z,14Z,17Z)); TG(14:0/15:0/20:5(5Z,8Z,11Z,14Z,17Z)); TG(14:0/15:0/22:5(7Z,10Z,13Z,16Z,19Z)); TG(14:0/15:0/22:6(4Z,7Z,10Z,13Z,16Z,19Z)); TG(14:0/15:0/O-18:0); TG(14:0/16:0/14:0); TG(14:0/16:0/15:0); TG(14:0/16:0/16:0); TG(14:0/16:0/18:0); TG(14:0/16:0/20:0); TG(14:0/16:0/22:0); TG(14:0/16:0/24:0); TG(14:0/16:0/14:1(9Z)); TG(14:0/16:0/16:1(9Z)); TG(14:0/16:0/18:1(11Z)); TG(14:0/16:0/18:1(9Z)); TG(14:0/16:0/20:1(11Z)); TG(14:0/16:0/20:3(5Z,8Z,11Z)); TG(14:0/16:0/22:1(13Z)); TG(14:0/16:0/24:1(15Z)); TG(14:0/16:0/18:2(9Z,12Z)); TG(14:0/16:0/18:3(6Z,9Z,12Z)); TG(14:0/16:0/20:2n6); TG(14:0/16:0/20:3n6); TG(14:0/16:0/20:4(5Z,8Z,11Z,14Z)); TG(14:0/16:0/22:2(13Z,16Z)); TG(14:0/16:0/22:4(7Z,10Z,13Z,16Z)); TG(14:0/16:0/22:5(4Z,7Z,10Z,13Z,16Z)); TG(14:0/16:0/18:3(9Z,12Z,15Z)); TG(14:0/16:0/18:4(6Z,9Z,12Z,15Z)); TG(14:0/16:0/20:4(8Z,11Z,14Z,17Z)); TG(14:0/16:0/20:5(5Z,8Z,11Z,14Z,17Z)); TG(14:0/16:0/22:5(7Z,10Z,13Z,16Z,19Z)); TG(14:0/16:0/22:6(4Z,7Z,10Z,13Z,16Z,19Z)); TG(14:0/16:0/O-18:0); TG(14:0/18:0/14:0); TG(14:0/18:0/15:0); TG(14:0/18:0/16:0); TG(14:0/18:0/18:0); TG(14:0/18:0/20:0); TG(14:0/18:0/22:0); TG(14:0/18:0/24:0); TG(14:0/18:0/14:1(9Z)); TG(14:0/18:0/16:1(9Z)); TG(14:0/18:0/18:1(11Z)); TG(14:0/18:0/18:1(9Z)); TG(14:0/18:0/20:1(11Z)); TG(14:0/18:0/20:3(5Z,8Z,11Z)); TG(14:0/18:0/22:1(13Z)); TG(14:0/18:0/24:1(15Z)); TG(14:0/18:0/18:2(9Z,12Z)); TG(14:0/18:0/18:3(6Z,9Z,12Z)); TG(14:0/18:0/20:2n6); TG(14:0/18:0/20:3n6); TG(14:0/18:0/20:4(5Z,8Z,11Z,14Z)); TG(14:0/18:0/22:2(13Z,16Z)); TG(14:0/18:0/22:4(7Z,10Z,13Z,16Z)); TG(14:0/18:0/22:5(4Z,7Z,10Z,13Z,16Z)); TG(14:0/18:0/18:3(9Z,12Z,15Z)); TG(14:0/18:0/18:4(6Z,9Z,12Z,15Z)); TG(14:0/18:0/20:4(8Z,11Z,14Z,17Z)); TG(14:0/18:0/20:5(5Z,8Z,11Z,14Z,17Z)); TG(14:0/18:0/22:5(7Z,10Z,13Z,16Z,19Z)); TG(14:0/18:0/22:6(4Z,7Z,10Z,13Z,16Z,19Z)); TG(14:0/18:0/O-18:0); TG(14:0/20:0/14:0); TG(14:0/20:0/15:0); TG(14:0/20:0/16:0); TG(14:0/20:0/18:0); TG(14:0/20:0/20:0); TG(14:0/20:0/22:0); TG(14:0/20:0/24:0); TG(14:0/20:0/14:1(9Z)); TG(14:0/20:0/16:1(9Z)); TG(14:0/20:0/18:1(11Z)); TG(14:0/20:0/18:1(9Z)); TG(14:0/20:0/20:1(11Z)); TG(14:0/20:0/20:3(5Z,8Z,11Z)); TG(14:0/20:0/22:1(13Z)); TG(14:0/20:0/24:1(15Z)); TG(14:0/20:0/18:2(9Z,12Z)); TG(14:0/20:0/18:3(6Z,9Z,12Z)); TG(14:0/20:0/20:2n6); TG(14:0/20:0/20:3n6); TG(14:0/20:0/20:4(5Z,8Z,11Z,14Z)); TG(14:0/20:0/22:2(13Z,16Z)); TG(14:0/20:0/22:4(7Z,10Z,13Z,16Z)); TG(14:0/20:0/22:5(4Z,7Z,10Z,13Z,16Z)); TG(14:0/20:0/18:3(9Z,12Z,15Z)); TG(14:0/20:0/18:4(6Z,9Z,12Z,15Z)); TG(14:0/20:0/20:4(8Z,11Z,14Z,17Z)); TG(14:0/20:0/20:5(5Z,8Z,11Z,14Z,17Z)); TG(14:0/20:0/22:5(7Z,10Z,13Z,16Z,19Z)); TG(14:0/20:0/22:6(4Z,7Z,10Z,13Z,16Z,19Z)); TG(14:0/20:0/O-18:0); TG(14:0/22:0/14:0); TG(14:0/22:0/15:0); TG(14:0/22:0/16:0); TG(14:0/22:0/18:0); TG(14:0/22:0/20:0); TG(14:0/22:0/22:0); TG(14:0/22:0/24:0); TG(14:0/22:0/14:1(9Z)); TG(14:0/22:0/16:1(9Z)); TG(14:0/22:0/18:1(11Z)); TG(14:0/22:0/18:1(9Z)); TG(14:0/22:0/20:1(11Z)); TG(14:0/22:0/20:3(5Z,8Z,11Z)); TG(14:0/22:0/22:1(13Z)); TG(14:0/22:0/24:1(15Z)); TG(14:0/22:0/18:2(9Z,12Z)); TG(14:0/22:0/18:3(6Z,9Z,12Z)); TG(14:0/22:0/20:2n6); TG(14:0/22:0/20:3n6); TG(14:0/22:0/20:4(5Z,8Z,11Z,14Z)); TG(14:0/22:0/22:2(13Z,16Z)); TG(14:0/22:0/22:4(7Z,10Z,13Z,16Z)); TG(14:0/22:0/22:5(4Z,7Z,10Z,13Z,16Z)); TG(14:0/22:0/18:3(9Z,12Z,15Z)); TG(14:0/22:0/18:4(6Z,9Z,12Z,15Z)); TG(14:0/22:0/20:4(8Z,11Z,14Z,17Z)); TG(14:0/22:0/20:5(5Z,8Z,11Z,14Z,17Z)); TG(14:0/22:0/22:5(7Z,10Z,13Z,16Z,19Z)); TG(14:0/22:0/22:6(4Z,7Z,10Z,13Z,16Z,19Z)); TG(14:0/22:0/O-18:0); TG(14:0/24:0/14:0); TG(14:0/24:0/15:0); TG(14:0/24:0/16:0); TG(14:0/24:0/18:0); TG(14:0/24:0/20:0); TG(14:0/24:0/22:0); TG(14:0/24:0/24:0); TG(14:0/24:0/14:1(9Z)); TG(14:0/24:0/16:1(9Z)); TG(14:0/24:0/18:1(11Z)); TG(14:0/24:0/18:1(9Z)); TG(14:0/24:0/20:1(11Z)); TG(14:0/24:0/20:3(5Z,8Z,11Z)); TG(14:0/24:0/22:1(13Z)); TG(14:0/24:0/24:1(15Z)); TG(14:0/24:0/18:2(9Z,12Z)); TG(14:0/24:0/18:3(6Z,9Z,12Z)); TG(14:0/24:0/20:2n6); TG(14:0/24:0/20:3n6); TG(14:0/24:0/20:4(5Z,8Z,11Z,14Z)); TG(14:0/24:0/22:2(13Z,16Z)); TG(14:0/24:0/22:4(7Z,10Z,13Z,16Z)); TG(14:0/24:0/22:5(4Z,7Z,10Z,13Z,16Z)); TG(14:0/24:0/18:3(9Z,12Z,15Z)); TG(14:0/24:0/18:4(6Z,9Z,12Z,15Z)); TG(14:0/24:0/20:4(8Z,11Z,14Z,17Z)); TG(14:0/24:0/20:5(5Z,8Z,11Z,14Z,17Z)); TG(14:0/24:0/22:5(7Z,10Z,13Z,16Z,19Z)); TG(14:0/24:0/22:6(4Z,7Z,10Z,13Z,16Z,19Z)); TG(14:0/24:0/O-18:0); TG(14:0/14:1(9Z)/14:0); TG(14:0/14:1(9Z)/15:0); TG(14:0/14:1(9Z)/16:0); TG(14:0/14:1(9Z)/18:0); TG(14:0/14:1(9Z)/20:0); TG(14:0/14:1(9Z)/22:0); TG(14:0/14:1(9Z)/24:0); TG(14:0/14:1(9Z)/14:1(9Z)); TG(14:0/14:1(9Z)/16:1(9Z)); TG(14:0/14:1(9Z)/18:1(11Z)); TG(14:0/14:1(9Z)/18:1(9Z)); TG(14:0/14:1(9Z)/20:1(11Z)); TG(14:0/14:1(9Z)/20:3(5Z,8Z,11Z)); TG(14:0/14:1(9Z)/22:1(13Z)); TG(14:0/14:1(9Z)/24:1(15Z)); TG(14:0/14:1(9Z)/18:2(9Z,12Z)); TG(14:0/14:1(9Z)/18:3(6Z,9Z,12Z)); TG(14:0/14:1(9Z)/20:2n6); TG(14:0/14:1(9Z)/20:3n6); TG(14:0/14:1(9Z)/20:4(5Z,8Z,11Z,14Z)); TG(14:0/14:1(9Z)/22:2(13Z,16Z)); TG(14:0/14:1(9Z)/22:4(7Z,10Z,13Z,16Z)); TG(14:0/14:1(9Z)/22:5(4Z,7Z,10Z,13Z,16Z)); TG(14:0/14:1(9Z)/18:3(9Z,12Z,15Z)); TG(14:0/14:1(9Z)/18:4(6Z,9Z,12Z,15Z)); TG(14:0/14:1(9Z)/20:4(8Z,11Z,14Z,17Z)); TG(14:0/14:1(9Z)/20:5(5Z,8Z,11Z,14Z,17Z)); TG(14:0/14:1(9Z)/22:5(7Z,10Z,13Z,16Z,19Z)); TG(14:0/14:1(9Z)/22:6(4Z,7Z,10Z,13Z,16Z,19Z)); TG(14:0/14:1(9Z)/O-18:0); TG(14:0/16:1(9Z)/14:0); TG(14:0/16:1(9Z)/15:0); TG(14:0/16:1(9Z)/16:0); TG(14:0/16:1(9Z)/18:0); TG(14:0/16:1(9Z)/20:0); TG(14:0/16:1(9Z)/22:0); TG(14:0/16:1(9Z)/24:0); TG(14:0/16:1(9Z)/14:1(9Z)); TG(14:0/16:1(9Z)/16:1(9Z)); TG(14:0/16:1(9Z)/18:1(11Z)); TG(14:0/16:1(9Z)/18:1(9Z)); TG(14:0/16:1(9Z)/20:1(11Z)); TG(14:0/16:1(9Z)/20:3(5Z,8Z,11Z)); TG(14:0/16:1(9Z)/22:1(13Z)); TG(14:0/16:1(9Z)/24:1(15Z)); TG(14:0/16:1(9Z)/18:2(9Z,12Z)); TG(14:0/16:1(9Z)/18:3(6Z,9Z,12Z)); TG(14:0/16:1(9Z)/20:2n6); TG(14:0/16:1(9Z)/20:3n6); TG(14:0/16:1(9Z)/20:4(5Z,8Z,11Z,14Z)); TG(14:0/16:1(9Z)/22:2(13Z,16Z)); TG(14:0/16:1(9Z)/22:4(7Z,10Z,13Z,16Z)); TG(14:0/16:1(9Z)/22:5(4Z,7Z,10Z,13Z,16Z)); TG(14:0/16:1(9Z)/18:3(9Z,12Z,15Z)); TG(14:0/16:1(9Z)/18:4(6Z,9Z,12Z,15Z)); TG(14:0/16:1(9Z)/20:4(8Z,11Z,14Z,17Z)); TG(14:0/16:1(9Z)/20:5(5Z,8Z,11Z,14Z,17Z)); TG(14:0/16:1(9Z)/22:5(7Z,10Z,13Z,16Z,19Z)); TG(14:0/16:1(9Z)/22:6(4Z,7Z,10Z,13Z,16Z,19Z)); TG(14:0/16:1(9Z)/O-18:0); TG(14:0/18:1(11Z)/14:0); TG(14:0/18:1(11Z)/15:0); TG(14:0/18:1(11Z)/16:0); TG(14:0/18:1(11Z)/18:0); TG(14:0/18:1(11Z)/20:0); TG(14:0/18:1(11Z)/22:0); TG(14:0/18:1(11Z)/24:0); TG(14:0/18:1(11Z)/14:1(9Z)); TG(14:0/18:1(11Z)/16:1(9Z)); TG(14:0/18:1(11Z)/18:1(11Z)); TG(14:0/18:1(11Z)/18:1(9Z)); TG(14:0/18:1(11Z)/20:1(11Z)); TG(14:0/18:1(11Z)/20:3(5Z,8Z,11Z)); TG(14:0/18:1(11Z)/22:1(13Z)); TG(14:0/18:1(11Z)/24:1(15Z)); TG(14:0/18:1(11Z)/18:2(9Z,12Z)); TG(14:0/18:1(11Z)/18:3(6Z,9Z,12Z)); TG(14:0/18:1(11Z)/20:2n6); TG(14:0/18:1(11Z)/20:3n6); TG(14:0/18:1(11Z)/20:4(5Z,8Z,11Z,14Z)); TG(14:0/18:1(11Z)/22:2(13Z,16Z)); TG(14:0/18:1(11Z)/22:4(7Z,10Z,13Z,16Z)); TG(14:0/18:1(11Z)/22:5(4Z,7Z,10Z,13Z,16Z)); TG(14:0/18:1(11Z)/18:3(9Z,12Z,15Z)); TG(14:0/18:1(11Z)/18:4(6Z,9Z,12Z,15Z)); TG(14:0/18:1(11Z)/20:4(8Z,11Z,14Z,17Z)); TG(14:0/18:1(11Z)/20:5(5Z,8Z,11Z,14Z,17Z)); TG(14:0/18:1(11Z)/22:5(7Z,10Z,13Z,16Z,19Z)); TG(14:0/18:1(11Z)/22:6(4Z,7Z,10Z,13Z,16Z,19Z)); TG(14:0/18:1(11Z)/O-18:0); TG(14:0/18:1(9Z)/14:0); TG(14:0/18:1(9Z)/15:0); TG(14:0/18:1(9Z)/16:0); TG(14:0/18:1(9Z)/18:0); TG(14:0/18:1(9Z)/20:0); TG(14:0/18:1(9Z)/22:0); TG(14:0/18:1(9Z)/24:0); TG(14:0/18:1(9Z)/14:1(9Z)); TG(14:0/18:1(9Z)/16:1(9Z)); TG(14:0/18:1(9Z)/18:1(11Z)); TG(14:0/18:1(9Z)/18:1(9Z)); TG(14:0/18:1(9Z)/20:1(11Z)); TG(14:0/18:1(9Z)/20:3(5Z,8Z,11Z)); TG(14:0/18:1(9Z)/22:1(13Z)); TG(14:0/18:1(9Z)/24:1(15Z)); TG(14:0/18:1(9Z)/18:2(9Z,12Z)); TG(14:0/18:1(9Z)/18:3(6Z,9Z,12Z)); TG(14:0/18:1(9Z)/20:2n6); TG(14:0/18:1(9Z)/20:3n6); TG(14:0/18:1(9Z)/20:4(5Z,8Z,11Z,14Z)); TG(14:0/18:1(9Z)/22:2(13Z,16Z)); TG(14:0/18:1(9Z)/22:4(7Z,10Z,13Z,16Z)); TG(14:0/18:1(9Z)/22:5(4Z,7Z,10Z,13Z,16Z)); TG(14:0/18:1(9Z)/18:3(9Z,12Z,15Z)); TG(14:0/18:1(9Z)/18:4(6Z,9Z,12Z,15Z)); TG(14:0/18:1(9Z)/20:4(8Z,11Z,14Z,17Z)); TG(14:0/18:1(9Z)/20:5(5Z,8Z,11Z,14Z,17Z)); TG(14:0/18:1(9Z)/22:5(7Z,10Z,13Z,16Z,19Z)); TG(14:0/18:1(9Z)/22:6(4Z,7Z,10Z,13Z,16Z,19Z)); TG(14:0/18:1(9Z)/O-18:0); TG(14:0/20:1(11Z)/14:0); TG(14:0/20:1(11Z)/15:0); TG(14:0/20:1(11Z)/16:0); TG(14:0/20:1(11Z)/18:0); TG(14:0/20:1(11Z)/20:0); TG(14:0/20:1(11Z)/22:0); TG(14:0/20:1(11Z)/24:0); TG(14:0/20:1(11Z)/14:1(9Z)); TG(14:0/20:1(11Z)/16:1(9Z)); TG(14:0/20:1(11Z)/18:1(11Z)); TG(14:0/20:1(11Z)/18:1(9Z)); TG(14:0/20:1(11Z)/20:1(11Z)); TG(14:0/20:1(11Z)/20:3(5Z,8Z,11Z)); TG(14:0/20:1(11Z)/22:1(13Z)); TG(14:0/20:1(11Z)/24:1(15Z)); TG(14:0/20:1(11Z)/18:2(9Z,12Z)); TG(14:0/20:1(11Z)/18:3(6Z,9Z,12Z)); TG(14:0/20:1(11Z)/20:2n6); TG(14:0/20:1(11Z)/20:3n6); TG(14:0/20:1(11Z)/20:4(5Z,8Z,11Z,14Z)); TG(14:0/20:1(11Z)/22:2(13Z,16Z)); TG(14:0/20:1(11Z)/22:4(7Z,10Z,13Z,16Z)); TG(14:0/20:1(11Z)/22:5(4Z,7Z,10Z,13Z,16Z)); TG(14:0/20:1(11Z)/18:3(9Z,12Z,15Z)); TG(14:0/20:1(11Z)/18:4(6Z,9Z,12Z,15Z)); TG(14:0/20:1(11Z)/20:4(8Z,11Z,14Z,17Z)); TG(14:0/20:1(11Z)/20:5(5Z,8Z,11Z,14Z,17Z)); TG(14:0/20:1(11Z)/22:5(7Z,10Z,13Z,16Z,19Z)); TG(14:0/20:1(11Z)/22:6(4Z,7Z,10Z,13Z,16Z,19Z)); TG(14:0/20:1(11Z)/O-18:0); TG(14:0/20:3(5Z,8Z,11Z)/14:0); TG(14:0/20:3(5Z,8Z,11Z)/15:0); TG(14:0/20:3(5Z,8Z,11Z)/16:0); TG(14:0/20:3(5Z,8Z,11Z)/18:0); TG(14:0/20:3(5Z,8Z,11Z)/20:0); TG(14:0/20:3(5Z,8Z,11Z)/22:0); TG(14:0/20:3(5Z,8Z,11Z)/24:0); TG(14:0/20:3(5Z,8Z,11Z)/14:1(9Z)); TG(14:0/20:3(5Z,8Z,11Z)/16:1(9Z)); TG(14:0/20:3(5Z,8Z,11Z)/18:1(11Z)); TG(14:0/20:3(5Z,8Z,11Z)/18:1(9Z)); TG(14:0/20:3(5Z,8Z,11Z)/20:1(11Z)); TG(14:0/20:3(5Z,8Z,11Z)/20:3(5Z,8Z,11Z)); TG(14:0/20:3(5Z,8Z,11Z)/22:1(13Z)); TG(14:0/20:3(5Z,8Z,11Z)/24:1(15Z)); TG(14:0/20:3(5Z,8Z,11Z)/18:2(9Z,12Z)); TG(14:0/20:3(5Z,8Z,11Z)/18:3(6Z,9Z,12Z)); TG(14:0/20:3(5Z,8Z,11Z)/20:2n6); TG(14:0/20:3(5Z,8Z,11Z)/20:3n6); TG(14:0/20:3(5Z,8Z,11Z)/20:4(5Z,8Z,11Z,14Z)); TG(14:0/20:3(5Z,8Z,11Z)/22:2(13Z,16Z)); TG(14:0/20:3(5Z,8Z,11Z)/22:4(7Z,10Z,13Z,16Z)); TG(14:0/20:3(5Z,8Z,11Z)/22:5(4Z,7Z,10Z,13Z,16Z)); TG(14:0/20:3(5Z,8Z,11Z)/18:3(9Z,12Z,15Z)); TG(14:0/20:3(5Z,8Z,11Z)/18:4(6Z,9Z,12Z,15Z)); TG(14:0/20:3(5Z,8Z,11Z)/20:4(8Z,11Z,14Z,17Z)); TG(14:0/20:3(5Z,8Z,11Z)/20:5(5Z,8Z,11Z,14Z,17Z)); TG(14:0/20:3(5Z,8Z,11Z)/22:5(7Z,10Z,13Z,16Z,19Z)); TG(14:0/20:3(5Z,8Z,11Z)/22:6(4Z,7Z,10Z,13Z,16Z,19Z)); TG(14:0/20:3(5Z,8Z,11Z)/O-18:0); TG(14:0/22:1(13Z)/14:0); TG(14:0/22:1(13Z)/15:0); TG(14:0/22:1(13Z)/16:0); TG(14:0/22:1(13Z)/18:0); TG(14:0/22:1(13Z)/20:0); TG(14:0/22:1(13Z)/22:0); TG(14:0/22:1(13Z)/24:0); TG(14:0/22:1(13Z)/14:1(9Z)); TG(14:0/22:1(13Z)/16:1(9Z)); TG(14:0/22:1(13Z)/18:1(11Z)); TG(14:0/22:1(13Z)/18:1(9Z)); TG(14:0/22:1(13Z)/20:1(11Z)); TG(14:0/22:1(13Z)/20:3(5Z,8Z,11Z)); TG(14:0/22:1(13Z)/22:1(13Z)); TG(14:0/22:1(13Z)/24:1(15Z)); TG(14:0/22:1(13Z)/18:2(9Z,12Z)); TG(14:0/22:1(13Z)/18:3(6Z,9Z,12Z)); TG(14:0/22:1(13Z)/20:2n6); TG(14:0/22:1(13Z)/20:3n6); TG(14:0/22:1(13Z)/20:4(5Z,8Z,11Z,14Z)); TG(14:0/22:1(13Z)/22:2(13Z,16Z)); TG(14:0/22:1(13Z)/22:4(7Z,10Z,13Z,16Z)); TG(14:0/22:1(13Z)/22:5(4Z,7Z,10Z,13Z,16Z)); TG(14:0/22:1(13Z)/18:3(9Z,12Z,15Z)); TG(14:0/22:1(13Z)/18:4(6Z,9Z,12Z,15Z)); TG(14:0/22:1(13Z)/20:4(8Z,11Z,14Z,17Z)); TG(14:0/22:1(13Z)/20:5(5Z,8Z,11Z,14Z,17Z)); TG(14:0/22:1(13Z)/22:5(7Z,10Z,13Z,16Z,19Z)); TG(14:0/22:1(13Z)/22:6(4Z,7Z,10Z,13Z,16Z,19Z)); TG(14:0/22:1(13Z)/O-18:0); TG(14:0/24:1(15Z)/14:0); TG(14:0/24:1(15Z)/15:0); TG(14:0/24:1(15Z)/16:0); TG(14:0/24:1(15Z)/18:0); TG(14:0/24:1(15Z)/20:0); TG(14:0/24:1(15Z)/22:0); TG(14:0/24:1(15Z)/24:0); TG(14:0/24:1(15Z)/14:1(9Z)); TG(14:0/24:1(15Z)/16:1(9Z)); TG(14:0/24:1(15Z)/18:1(11Z)); TG(14:0/24:1(15Z)/18:1(9Z)); TG(14:0/24:1(15Z)/20:1(11Z)); TG(14:0/24:1(15Z)/20:3(5Z,8Z,11Z)); TG(14:0/24:1(15Z)/22:1(13Z)); TG(14:0/24:1(15Z)/24:1(15Z)); TG(14:0/24:1(15Z)/18:2(9Z,12Z)); TG(14:0/24:1(15Z)/18:3(6Z,9Z,12Z)); TG(14:0/24:1(15Z)/20:2n6); TG(14:0/24:1(15Z)/20:3n6); TG(14:0/24:1(15Z)/20:4(5Z,8Z,11Z,14Z)); TG(14:0/24:1(15Z)/22:2(13Z,16Z)); TG(14:0/24:1(15Z)/22:4(7Z,10Z,13Z,16Z)); TG(14:0/24:1(15Z)/22:5(4Z,7Z,10Z,13Z,16Z)); TG(14:0/24:1(15Z)/18:3(9Z,12Z,15Z)); TG(14:0/24:1(15Z)/18:4(6Z,9Z,12Z,15Z)); TG(14:0/24:1(15Z)/20:4(8Z,11Z,14Z,17Z)); TG(14:0/24:1(15Z)/20:5(5Z,8Z,11Z,14Z,17Z)); TG(14:0/24:1(15Z)/22:5(7Z,10Z,13Z,16Z,19Z)); TG(14:0/24:1(15Z)/22:6(4Z,7Z,10Z,13Z,16Z,19Z)); TG(14:0/24:1(15Z)/O-18:0); TG(14:0/18:2(9Z,12Z)/14:0); TG(14:0/18:2(9Z,12Z)/15:0); TG(14:0/18:2(9Z,12Z)/16:0); TG(14:0/18:2(9Z,12Z)/18:0); TG(14:0/18:2(9Z,12Z)/20:0); TG(14:0/18:2(9Z,12Z)/22:0); TG(14:0/18:2(9Z,12Z)/24:0); TG(14:0/18:2(9Z,12Z)/14:1(9Z)); TG(14:0/18:2(9Z,12Z)/16:1(9Z)); TG(14:0/18:2(9Z,12Z)/18:1(11Z)); TG(14:0/18:2(9Z,12Z)/18:1(9Z)); TG(14:0/18:2(9Z,12Z)/20:1(11Z)); TG(14:0/18:2(9Z,12Z)/20:3(5Z,8Z,11Z)); TG(14:0/18:2(9Z,12Z)/22:1(13Z)); TG(14:0/18:2(9Z,12Z)/24:1(15Z)); TG(14:0/18:2(9Z,12Z)/18:2(9Z,12Z)); TG(14:0/18:2(9Z,12Z)/18:3(6Z,9Z,12Z)); TG(14:0/18:2(9Z,12Z)/20:2n6); TG(14:0/18:2(9Z,12Z)/20:3n6); TG(14:0/18:2(9Z,12Z)/20:4(5Z,8Z,11Z,14Z)); TG(14:0/18:2(9Z,12Z)/22:2(13Z,16Z)); TG(14:0/18:2(9Z,12Z)/22:4(7Z,10Z,13Z,16Z)); TG(14:0/18:2(9Z,12Z)/22:5(4Z,7Z,10Z,13Z,16Z)); TG(14:0/18:2(9Z,12Z)/18:3(9Z,12Z,15Z)); TG(14:0/18:2(9Z,12Z)/18:4(6Z,9Z,12Z,15Z)); TG(14:0/18:2(9Z,12Z)/20:4(8Z,11Z,14Z,17Z)); TG(14:0/18:2(9Z,12Z)/20:5(5Z,8Z,11Z,14Z,17Z)); TG(14:0/18:2(9Z,12Z)/22:5(7Z,10Z,13Z,16Z,19Z)); TG(14:0/18:2(9Z,12Z)/22:6(4Z,7Z,10Z,13Z,16Z,19Z)); TG(14:0/18:2(9Z,12Z)/O-18:0); TG(14:0/18:3(6Z,9Z,12Z)/14:0); TG(14:0/18:3(6Z,9Z,12Z)/15:0); TG(14:0/18:3(6Z,9Z,12Z)/16:0); TG(14:0/18:3(6Z,9Z,12Z)/18:0); TG(14:0/18:3(6Z,9Z,12Z)/20:0); TG(14:0/18:3(6Z,9Z,12Z)/22:0); TG(14:0/18:3(6Z,9Z,12Z)/24:0); TG(14:0/18:3(6Z,9Z,12Z)/14:1(9Z)); TG(14:0/18:3(6Z,9Z,12Z)/16:1(9Z)); TG(14:0/18:3(6Z,9Z,12Z)/18:1(11Z)); TG(14:0/18:3(6Z,9Z,12Z)/18:1(9Z)); TG(14:0/18:3(6Z,9Z,12Z)/20:1(11Z)); TG(14:0/18:3(6Z,9Z,12Z)/20:3(5Z,8Z,11Z)); TG(14:0/18:3(6Z,9Z,12Z)/22:1(13Z)); TG(14:0/18:3(6Z,9Z,12Z)/24:1(15Z)); TG(14:0/18:3(6Z,9Z,12Z)/18:2(9Z,12Z)); TG(14:0/18:3(6Z,9Z,12Z)/18:3(6Z,9Z,12Z)); TG(14:0/18:3(6Z,9Z,12Z)/20:2n6); TG(14:0/18:3(6Z,9Z,12Z)/20:3n6); TG(14:0/18:3(6Z,9Z,12Z)/20:4(5Z,8Z,11Z,14Z)); TG(14:0/18:3(6Z,9Z,12Z)/22:2(13Z,16Z)); TG(14:0/18:3(6Z,9Z,12Z)/22:4(7Z,10Z,13Z,16Z)); TG(14:0/18:3(6Z,9Z,12Z)/22:5(4Z,7Z,10Z,13Z,16Z)); TG(14:0/18:3(6Z,9Z,12Z)/18:3(9Z,12Z,15Z)); TG(14:0/18:3(6Z,9Z,12Z)/18:4(6Z,9Z,12Z,15Z)); TG(14:0/18:3(6Z,9Z,12Z)/20:4(8Z,11Z,14Z,17Z)); TG(14:0/18:3(6Z,9Z,12Z)/20:5(5Z,8Z,11Z,14Z,17Z)); TG(14:0/18:3(6Z,9Z,12Z)/22:5(7Z,10Z,13Z,16Z,19Z)); TG(14:0/18:3(6Z,9Z,12Z)/22:6(4Z,7Z,10Z,13Z,16Z,19Z)); TG(14:0/18:3(6Z,9Z,12Z)/O-18:0); TG(14:0/20:2n6/14:0); TG(14:0/20:2n6/15:0); TG(14:0/20:2n6/16:0); TG(14:0/20:2n6/18:0); TG(14:0/20:2n6/20:0); TG(14:0/20:2n6/22:0); TG(14:0/20:2n6/24:0); TG(14:0/20:2n6/14:1(9Z)); TG(14:0/20:2n6/16:1(9Z)); TG(14:0/20:2n6/18:1(11Z)); TG(14:0/20:2n6/18:1(9Z)); TG(14:0/20:2n6/20:1(11Z)); TG(14:0/20:2n6/20:3(5Z,8Z,11Z)); TG(14:0/20:2n6/22:1(13Z)); TG(14:0/20:2n6/24:1(15Z)); TG(14:0/20:2n6/18:2(9Z,12Z)); TG(14:0/20:2n6/18:3(6Z,9Z,12Z)); TG(14:0/20:2n6/20:2n6); TG(14:0/20:2n6/20:3n6); TG(14:0/20:2n6/20:4(5Z,8Z,11Z,14Z)); TG(14:0/20:2n6/22:2(13Z,16Z)); TG(14:0/20:2n6/22:4(7Z,10Z,13Z,16Z)); TG(14:0/20:2n6/22:5(4Z,7Z,10Z,13Z,16Z)); TG(14:0/20:2n6/18:3(9Z,12Z,15Z)); TG(14:0/20:2n6/18:4(6Z,9Z,12Z,15Z)); TG(14:0/20:2n6/20:4(8Z,11Z,14Z,17Z)); TG(14:0/20:2n6/20:5(5Z,8Z,11Z,14Z,17Z)); TG(14:0/20:2n6/22:5(7Z,10Z,13Z,16Z,19Z)); TG(14:0/20:2n6/22:6(4Z,7Z,10Z,13Z,16Z,19Z)); TG(14:0/20:2n6/O-18:0); TG(14:0/20:3n6/14:0); TG(14:0/20:3n6/15:0); TG(14:0/20:3n6/16:0); TG(14:0/20:3n6/18:0); TG(14:0/20:3n6/20:0); TG(14:0/20:3n6/22:0); TG(14:0/20:3n6/24:0); TG(14:0/20:3n6/14:1(9Z)); TG(14:0/20:3n6/16:1(9Z)); TG(14:0/20:3n6/18:1(11Z)); TG(14:0/20:3n6/18:1(9Z)); TG(14:0/20:3n6/20:1(11Z)); TG(14:0/20:3n6/20:3(5Z,8Z,11Z)); TG(14:0/20:3n6/22:1(13Z)); TG(14:0/20:3n6/24:1(15Z)); TG(14:0/20:3n6/18:2(9Z,12Z)); TG(14:0/20:3n6/18:3(6Z,9Z,12Z)); TG(14:0/20:3n6/20:2n6); TG(14:0/20:3n6/20:3n6); TG(14:0/20:3n6/20:4(5Z,8Z,11Z,14Z)); TG(14:0/20:3n6/22:2(13Z,16Z)); TG(14:0/20:3n6/22:4(7Z,10Z,13Z,16Z)); TG(14:0/20:3n6/22:5(4Z,7Z,10Z,13Z,16Z)); TG(14:0/20:3n6/18:3(9Z,12Z,15Z)); TG(14:0/20:3n6/18:4(6Z,9Z,12Z,15Z)); TG(14:0/20:3n6/20:4(8Z,11Z,14Z,17Z)); TG(14:0/20:3n6/20:5(5Z,8Z,11Z,14Z,17Z)); TG(14:0/20:3n6/22:5(7Z,10Z,13Z,16Z,19Z)); TG(14:0/20:3n6/22:6(4Z,7Z,10Z,13Z,16Z,19Z)); TG(14:0/20:3n6/O-18:0); TG(14:0/20:4(5Z,8Z,11Z,14Z)/14:0); TG(14:0/20:4(5Z,8Z,11Z,14Z)/15:0); TG(14:0/20:4(5Z,8Z,11Z,14Z)/16:0); TG(14:0/20:4(5Z,8Z,11Z,14Z)/18:0); TG(14:0/20:4(5Z,8Z,11Z,14Z)/20:0); TG(14:0/20:4(5Z,8Z,11Z,14Z)/22:0); TG(14:0/20:4(5Z,8Z,11Z,14Z)/24:0); TG(14:0/20:4(5Z,8Z,11Z,14Z)/14:1(9Z)); TG(14:0/20:4(5Z,8Z,11Z,14Z)/16:1(9Z)); TG(14:0/20:4(5Z,8Z,11Z,14Z)/18:1(11Z)); TG(14:0/20:4(5Z,8Z,11Z,14Z)/18:1(9Z)); TG(14:0/20:4(5Z,8Z,11Z,14Z)/20:1(11Z)); TG(14:0/20:4(5Z,8Z,11Z,14Z)/20:3(5Z,8Z,11Z)); TG(14:0/20:4(5Z,8Z,11Z,14Z)/22:1(13Z)); TG(14:0/20:4(5Z,8Z,11Z,14Z)/24:1(15Z)); TG(14:0/20:4(5Z,8Z,11Z,14Z)/18:2(9Z,12Z)); TG(14:0/20:4(5Z,8Z,11Z,14Z)/18:3(6Z,9Z,12Z)); TG(14:0/20:4(5Z,8Z,11Z,14Z)/20:2n6); TG(14:0/20:4(5Z,8Z,11Z,14Z)/20:3n6); TG(14:0/20:4(5Z,8Z,11Z,14Z)/20:4(5Z,8Z,11Z,14Z)); TG(14:0/20:4(5Z,8Z,11Z,14Z)/22:2(13Z,16Z)); TG(14:0/20:4(5Z,8Z,11Z,14Z)/22:4(7Z,10Z,13Z,16Z)); TG(14:0/20:4(5Z,8Z,11Z,14Z)/22:5(4Z,7Z,10Z,13Z,16Z)); TG(14:0/20:4(5Z,8Z,11Z,14Z)/18:3(9Z,12Z,15Z)); TG(14:0/20:4(5Z,8Z,11Z,14Z)/18:4(6Z,9Z,12Z,15Z)); TG(14:0/20:4(5Z,8Z,11Z,14Z)/20:4(8Z,11Z,14Z,17Z))